Pyrimidine synthesis in Enterococcus faecalis T16
Subsystem of AGORA2 Enterococcus faecalis T16, a genome-scale metabolic model of Enterococcus faecalis T16, version 2.01. It holds 22 reactions and 16 genes.

1. Carbamoyl-Phosphate Synthase (Glutamine-Hydrolysing) (CBPS), EC 6.3.5.5
   2 ATP + L-glutamine + H2O + Bicarbonate → 2 ADP + Carbamoyl phosphate + L-glutamate + 2 H+ + phosphate  (cytosol)
   Genes: 1158662.3.1595_1.peg or 1158662.3.1596_4.peg

2. aspartate carbamoyltransferase (ASPCT), EC 2.1.3.2
   L-aspartate + Carbamoyl phosphate → N-Carbamoyl-L-aspartate + H+ + phosphate  (cytosol)
   Genes: 1158662.3.1598_5.peg

3. Dihydroorotase (DHORTS), EC 3.5.2.3
   (S)-dihydroorotate + H2O ⇌ N-Carbamoyl-L-aspartate + H+  (cytosol)
   Genes: 1158662.3.1597_6.peg

4. CTP Synthase (Glutamine) (CTPS2), EC 6.3.4.2
   ATP + L-glutamine + H2O + UTP → ADP + CTP + L-glutamate + 2 H+ + phosphate  (cytosol)
   Genes: 1158662.3.1100_19.peg

5. Fumarate dependent DHORD (DHORDfum), EC 1.3.98.1
   (S)-dihydroorotate + Fumarate → Orotate + Succinate  (cytosol)
   Genes: 1158662.3.2177_8.peg or 1158662.3.288_9.peg

6. Orotidine-5-phosphate pyrophosphate phosphoribosyltransferase (OROTPT), EC 2.4.2.10
   Orotate + 5-Phospho-alpha-D-ribose 1-diphosphate → Orotidine 5-phosphate + Diphosphate  (cytosol)
   Genes: 1158662.3.1591_13.peg

7. Orotidine-5-Phosphate Decarboxylase (OMPDC), EC 4.1.1.23
   H+ + Orotidine 5-phosphate → CO2 + UMP  (cytosol)
   Genes: 1158662.3.1592_14.peg

8. Uridine Kinase (ATP:Uridine) (URIK1), EC 2.7.1.213, 2.7.1.48
   ATP + Uridine → ADP + H+ + UMP  (cytosol)
   Genes: UMG_RS07305

9. cytidine kinase (dCTP:Cytidine) (URIK10), EC 2.7.1.48
   Cytidine + dCTP → CMP + dCDP + H+  (cytosol)
   Genes: UMG_RS07305

10. cytidine kinase (dUTP:Cytidine) (URIK11), EC 2.7.1.48
   Cytidine + dUTP → CMP + dUDP + H+  (cytosol)
   Genes: UMG_RS07305

11. cytidine kinase (dATP:Cytidine) (URIK12), EC 2.7.1.48
   Cytidine + dATP → CMP + dADP + H+  (cytosol)
   Genes: UMG_RS07305

12. cytidine kinase (dGTP:Cytidine) (URIK13), EC 2.7.1.48
   Cytidine + dGTP → CMP + dGDP + H+  (cytosol)
   Genes: UMG_RS07305

13. cytidine kinase (dTTP:Cytidine) (URIK14), EC 2.7.1.48
   Cytidine + dTTP → CMP + dTDP + H+  (cytosol)
   Genes: UMG_RS07305

14. uridine kinase (GTP:Uridine) (URIK2), EC 2.7.1.48
   GTP + Uridine → GDP + H+ + UMP  (cytosol)
   Genes: UMG_RS07305

15. uridine kinase (ITP:Uridine) (URIK3), EC 2.7.1.48
   ITP(3-) + Uridine → H+ + IDP(3-) + UMP  (cytosol)
   Genes: UMG_RS07305

16. uridine kinase (UTP:Uridine) (URIK4), EC 2.7.1.48
   Uridine + UTP → H+ + UDP + UMP  (cytosol)
   Genes: UMG_RS07305

17. uridine kinase (dCTP:Uridine) (URIK5), EC 2.7.1.48
   dCTP + Uridine → dCDP + H+ + UMP  (cytosol)
   Genes: UMG_RS07305

18. uridine kinase (dUTP:Uridine) (URIK6), EC 2.7.1.48
   dUTP + Uridine → dUDP + H+ + UMP  (cytosol)
   Genes: UMG_RS07305

19. uridine kinase (dATP:Uridine) (URIK7), EC 2.7.1.48
   dATP + Uridine → dADP + H+ + UMP  (cytosol)
   Genes: UMG_RS07305

20. uridine kinase (dGTP:Uridine) (URIK8), EC 2.7.1.48
   dGTP + Uridine → dGDP + H+ + UMP  (cytosol)
   Genes: UMG_RS07305

21. uridine kinase (dTTP:Uridine) (URIK9), EC 2.7.1.48
   dTTP + Uridine → dTDP + H+ + UMP  (cytosol)
   Genes: UMG_RS07305

22. yUMP synthetase (YUMPS), EC 4.2.1.70
   alpha-D-Ribose 5-phosphate + uracil ⇌ H2O + Pseudouridine 5-phosphate  (cytosol)
   Genes: ((UMG_RS04550 or UMG_RS16385) and UMG_RS09625) or (UMG_RS06545 and unknown gene and UMG_RS11465 and UMG_RS10565 and unknown genes

Genes: 1158662.3.1598_5.peg, 1158662.3.1595_1.peg, 1158662.3.1596_4.peg, 1158662.3.1100_19.peg, 1158662.3.2177_8.peg, 1158662.3.288_9.peg, 1158662.3.1597_6.peg, 1158662.3.1592_14.peg, 1158662.3.1591_13.peg, UMG_RS07305, UMG_RS04550, UMG_RS16385, UMG_RS09625, UMG_RS06545, UMG_RS11465, UMG_RS10565